Pathway: beta-Alanine metabolism - Bradyrhizobium sp. Ash2021
KEGG pathway braa00410
Organism: Bradyrhizobium sp. Ash2021 (Prokaryotes > Bacteria > Alphaproteobacteria > Bradyrhizobium)
Derived from the reference map by orthology, which does not show that the pathway is active here.
Only part of this genome's gene assignments is listed here.
Class: Metabolism > Metabolism of other amino acids

[Reactions]
- Propenoyl-CoA <=> 3-Hydroxypropionyl-CoA. 3-Hydroxypropionyl-CoA <=> Propenoyl-CoA + H2O (R03045, EC 4.2.1.17). Catalysed by enoyl-CoA hydratase: NL528_16680; 3-hydroxyacyl-CoA dehydrogenase / enoyl-CoA hydratase / 3-hydroxybutyryl-CoA epimerase: NL528_04835, NL528_12465.
- 3-Oxopropanoate => Acetyl-CoA. 3-Oxopropanoate + CoA + NAD+ <=> Acetyl-CoA + CO2 + NADH + H+ (R00705, EC 1.2.1.18, 1.2.1.27). Catalysed by malonate-semialdehyde dehydrogenase (acetylating) / methylmalonate-semialdehyde dehydrogenase: NL528_19530.
- 3-Oxopropanoate => Acetyl-CoA. 3-Oxopropanoate + CoA + NADP+ <=> Acetyl-CoA + CO2 + NADPH + H+ (R00706, EC 1.2.1.18). Catalysed by malonate-semialdehyde dehydrogenase (acetylating) / methylmalonate-semialdehyde dehydrogenase: NL528_19530.
- 3-Oxopropanoate <=> beta-Alanine. L-Alanine + 3-Oxopropanoate <=> Pyruvate + beta-Alanine (R00907, EC 2.6.1.18). Catalysed by beta-alanine--pyruvate transaminase: NL528_10145, NL528_37815.
- beta-Alanine => Pantothenate. ATP + (R)-Pantoate + beta-Alanine <=> AMP + Diphosphate + Pantothenate (R02473, EC 6.3.2.1). Catalysed by pantoate--beta-alanine ligase: panC (NL528_26885).
- L-Aspartate => beta-Alanine. L-Aspartate <=> beta-Alanine + CO2 (R00489, EC 4.1.1.11). Catalysed by aspartate 1-decarboxylase: NL528_08655, NL528_29195.
- Malonyl-CoA => Acetyl-CoA. Malonyl-CoA <=> Acetyl-CoA + CO2 (R00233, EC 4.1.1.9). Catalysed by malonyl-CoA decarboxylase: NL528_07695, NL528_35605.
- 5,6-Dihydrouracil <=> 3-Ureidopropionate. 5,6-Dihydrouracil + H2O <=> 3-Ureidopropionate (R02269, EC 3.5.2.2). Catalysed by dihydropyrimidinase: hydA (NL528_33305), hydA (NL528_37315).
- 3-Ureidopropionate <=> beta-Alanine. 3-Ureidopropionate + H2O <=> beta-Alanine + CO2 + Ammonia (R00905, EC 3.5.1.6). Catalysed by beta-ureidopropionase / N-carbamoyl-L-amino-acid hydrolase: NL528_16015, NL528_21310, NL528_32110.
- 3-Aminopropanal => beta-Alanine. 3-Aminopropanal + NAD+ + H2O <=> beta-Alanine + NADH + H+ (R00904, EC 1.2.1.3). Catalysed by aldehyde dehydrogenase (NAD+): NL528_15545, NL528_18160.
- 4-Aminobutyraldehyde => 4-Aminobutanoate. 4-Aminobutyraldehyde + NAD+ + H2O <=> 4-Aminobutanoate + NADH + H+ (R02549, EC 1.2.1.3). Catalysed by aldehyde dehydrogenase (NAD+): NL528_15545, NL528_18160.
